Cardiolipin Biosynthesis CL(18:1(9Z)/18:0/18:1(9Z)/22:6(4Z,7Z,10Z,13Z,16Z,19Z)) (SMP0079159, PW080175)

Organism: Bos taurus
Category: Metabolic

Summary:
Cardiolipin (CL) is an important component of the inner mitochondrial membrane where it constitutes about 20% of the total lipid composition. It is essential for the optimal function of numerous enzymes that are involved in mitochondrial energy metabolism. (Wikipedia) Cardiolipin biosynthesis occurs mainly in the mitochondria, but there also exists an alternative synthesis route for CDP-diacylglycerol that takes place in the endoplasmic reticulum. This second route may supplement this pathway. All membrane-localized enzymes are coloured dark green in the image. First, dihydroxyacetone phosphate (or glycerone phosphate) from glycolysis is used by the cytosolic enzyme glycerol-3-phosphate dehydrogenase [NAD(+)] to synthesize sn-glycerol 3-phosphate. Second, the mitochondrial outer membrane enzyme glycerol-3-phosphate acyltransferase esterifies an acyl-group to the sn-1 position of sn-glycerol 3-phosphate to form 1-acyl-sn-glycerol 3-phosphate (lysophosphatidic acid or LPA). Third, the enzyme 1-acyl-sn-glycerol-3-phosphate acyltransferase converts LPA into phosphatidic acid (PA or 1,2-diacyl-sn-glycerol 3-phosphate) by esterifying an acyl-group to the sn-2 position of the glycerol backbone. PA is then transferred to the inner mitochondrial membrane to continue cardiolipin synthesis. Fourth, magnesium-dependent phosphatidate cytidylyltransferase catalyzes the conversion of PA into CDP-diacylglycerol. Fifth, CDP-diacylglycerol--glycerol-3-phosphate 3-phosphatidyltransferase synthesizes phosphatidylglycerophosphate (PGP). Sixth, phosphatidylglycerophosphatase and protein-tyrosine phosphatase dephosphorylates PGP to form phosphatidylglycerol (PG). Last, cardiolipin synthase catalyzes the synthesis of cardiolipin by transferring a phosphatidyl group from a second CDP-diacylglycerol to PG. It requires a divalent metal cation cofactor.

Reactions and transport:
1. NADH + Dihydroxyacetone phosphate + Hydrogen Ion => NAD + Glycerol 3-phosphate; catalyst: Glycerol-3-phosphate dehydrogenase [NAD(+)], cytoplasmic (GPD1)
2. Oleoyl-CoA + Glycerol 3-phosphate => Coenzyme A + LPA(18:1(9Z)/0:0); catalyst: Dihydroxyacetone phosphate acyltransferase (GNPAT)
3. LPA(18:1(9Z)/0:0) + Stearoyl-CoA => Coenzyme A + PA(18:1(9Z)/18:0); catalyst: 1-acyl-sn-glycerol-3-phosphate acyltransferase delta (AGPAT4)
4. Transport: PA(18:1(9Z)/18:0) [Mitochondrial Outer Membrane] => PA(18:1(9Z)/18:0) [Mitochondrial Inner Membrane]
5. Cytidine triphosphate + PA(18:1(9Z)/18:0) => CDP-DG(18:1(9Z)/18:0) + Pyrophosphate; catalyst: Phosphatidate cytidylyltransferase 2 (CDS2); EC 2.7.7.41
6. CDP-DG(18:1(9Z)/18:0) + Glycerol 3-phosphate => Cytidine monophosphate + PGP(18:1(9Z)/18:0); catalyst: CDP-diacylglycerol--glycerol-3-phosphate 3-phosphatidyltransferase, mitochondrial (PGS1); EC 2.7.8.5
7. Water + PGP(18:1(9Z)/18:0) => PG(18:1(9Z)/18:0) + Phosphate; catalyst: Protein tyrosine phosphatase, mitochondrial 1 (PTPMT1)
8. CDP-DG(18:1(9Z)/22:6(4Z,7Z,10Z,13Z,16Z,19Z)) + PG(18:1(9Z)/18:0) => Cytidine monophosphate + CL(18:1(9Z)/18:0/18:1(9Z)/22:6(4Z,7Z,10Z,13Z,16Z,19Z)); catalyst: CRLS1 protein (CRLS1)

Linked pathways:
Glycolysis via Dihydroxyacetone phosphate

Proteins:
Glycerol-3-phosphate dehydrogenase [NAD(+)], cytoplasmic (GPD1, Q5EA88); Phosphatidate cytidylyltransferase 2 (CDS2, A0JNC1); Dihydroxyacetone phosphate acyltransferase (GNPAT, A4IF87); CDP-diacylglycerol--glycerol-3-phosphate 3-phosphatidyltransferase, mitochondrial (PGS1, Q2KJ28); CRLS1 protein (CRLS1, A5PJS7); Protein tyrosine phosphatase, mitochondrial 1 (PTPMT1, Q2NKZ7); 1-acyl-sn-glycerol-3-phosphate acyltransferase delta (AGPAT4, Q5E9R2)

Metabolites:
CDP-DG(18:1(9Z)/18:0); CDP-DG(18:1(9Z)/22:6(4Z,7Z,10Z,13Z,16Z,19Z)); CL(18:1(9Z)/18:0/18:1(9Z)/22:6(4Z,7Z,10Z,13Z,16Z,19Z)); Coenzyme A; Cytidine monophosphate; Cytidine triphosphate; Dihydroxyacetone phosphate; Glycerol 3-phosphate; Hydrogen Ion; LPA(18:1(9Z)/0:0); NAD; NADH; Oleoyl-CoA; PA(18:1(9Z)/18:0); PG(18:1(9Z)/18:0); PGP(18:1(9Z)/18:0); Phosphate; Pyrophosphate; Stearoyl-CoA; Water